AGORA2 Helicobacter pylori GAM121Aii: Sulfur metabolism
Organism: Helicobacter pylori GAM121Aii
4 reactions and 5 genes.
Reactions are grouped by the subsystem they have in other AGORA2 strains.

1. thiol-containing-reductant:hydroperoxide oxidoreductase
   2 Aryl thiol + Hydroperoxide <-> Water + alcohol + Oxidized thiol-containing reductant (R-S-S-R)  (cytoplasm)
   Genes: WP_001939410.1

2. 2-mercaptoethanesulfonate,acetoacetate:NADP+ oxidoreductase
   Acetoacetate + Coenzyme M + Nicotinamide adenine dinucleotide phosphate <-> Carbon dioxide + Nicotinamide adenine dinucleotide phosphate - reduced + 2-(2-Oxopropylthio)ethanesulfonate  (cytoplasm)
   Genes: WP_000564379.1

3. Thioredoxin reductase (EC 1.8.1.9)
   proton + Nicotinamide adenine dinucleotide phosphate - reduced + Oxidized thioredoxin <-> Nicotinamide adenine dinucleotide phosphate + Reduced thioredoxin  (cytoplasm)
   Genes: HMPREF1402_RS10170

4. Thiosulfate thiol sulfurtransferase
   2 Reduced glutathione + thiosulfate(2-) <-> Oxidized glutathione + Hydrogen sulfide + Sulfite  (cytoplasm)
   Genes: HMPREF1402_RS06655 or HMPREF1402_RS05335